Metabolic pathways - Gossypium arboreum (tree cotton) (part 14 of 14)
KEGG pathway gab01100
Organism: Gossypium arboreum (tree cotton) (Eukaryotes > Plants > Eudicots > Mallow family)
The steps and any description are KEGG's general ones. This genome's genes are matched to them by orthology.

Further reactions:
  cis-3-Chloroallyl aldehyde <=> cis-3-Chloro-2-propene-1-ol. cis-3-Chloro-2-propene-1-ol + NAD+ <=> cis-3-Chloroallyl aldehyde + NADH + H+ (R05234, EC 1.1.1.1). Catalysed by alcohol dehydrogenase: 108468814, 108476046; S-(hydroxymethyl)glutathione dehydrogenase / alcohol dehydrogenase: 108456775, 108462286, 108462287, 108463947, 108467182, 108483324, 108485391, 108486524.
  Chloroacetic acid <=> Chloroacetaldehyde. Chloroacetaldehyde + NAD+ + H2O <=> Chloroacetic acid + NADH + H+ (R05286, EC 1.2.1.3). Catalysed by aldehyde dehydrogenase (NAD+): 108452532, 108454985, 108458013, 108465053, 108466978, 108470750, 108474904, 108477187, 108479632, 108486541.
  cis-2-Chloro-4-carboxymethylenebut-2-en-1,4-olide <=> 2-Chloromaleylacetate. cis-2-Chloro-4-carboxymethylenebut-2-en-1,4-olide + H2O <=> 2-Chloromaleylacetate (R05511, EC 3.1.1.45). Catalysed by carboxymethylenebutenolidase: 108460880, 108464591.
  1-Phosphatidyl-1D-myo-inositol 3,5-bisphosphate <=> 1-Phosphatidyl-1D-myo-inositol 3-phosphate. ATP + 1-Phosphatidyl-1D-myo-inositol 3-phosphate <=> ADP + 1-Phosphatidyl-1D-myo-inositol 3,5-bisphosphate (R05802, EC 2.7.1.150). Catalysed by 1-phosphatidylinositol-3-phosphate 5-kinase: 108451515, 108453098, 108454662, 108456832, 108464292, 108466927, 108472807, 108479199, 108486203, 108488339.
  L-Allothreonine <=> Glycine. L-Allothreonine <=> Glycine + Acetaldehyde (R06171, EC 4.1.2.48). Catalysed by threonine aldolase: 108460748, 108461219, 108472727.
  Kaempferol <=> Quercetin. Kaempferol + [Reduced NADPH---hemoprotein reductase] + Oxygen <=> Quercetin + [Oxidized NADPH---hemoprotein reductase] + H2O (R06538, EC 1.14.14.82). Catalysed by flavonoid 3'-monooxygenase: 108479810.
  (-)-Epicatechin <=> Cyanidin. (-)-Epicatechin + 2 NADP+ <=> Cyanidin + 2 NADPH + H+ (R06542, EC 1.3.1.77). Catalysed by anthocyanidin reductase: 108452981.
  Cyanidin <=> Leucocyanidin. Cyanidin + Succinate + CO2 + 2 H2O <=> Leucocyanidin + 2-Oxoglutarate + Oxygen + H+ (R05036, EC 1.14.20.4). Catalysed by anthocyanidin synthase: 108461632, 108470207.
  Leucocyanidin <=> Taxifolin. Leucocyanidin + NADP+ <=> Taxifolin + NADPH + H+ (R03636, EC 1.1.1.219). Catalysed by bifunctional dihydroflavonol 4-reductase/flavanone 4-reductase: 108454128, 108480324.
  Leucocyanidin <=> Taxifolin. Leucocyanidin + 2-Oxoglutarate + Oxygen <=> Taxifolin + Succinate + CO2 + H2O (R05723, EC 1.14.20.4). Catalysed by anthocyanidin synthase: 108461632, 108470207.
  1-(1-Alkenyl)-sn-glycero-3-phosphoethanolamine <=> O-1-Alk-1-enyl-2-acyl-sn-glycero-3-phosphoethanolamine. O-1-Alk-1-enyl-2-acyl-sn-glycero-3-phosphoethanolamine + H2O <=> 1-(1-Alkenyl)-sn-glycero-3-phosphoethanolamine + Carboxylate (R07379, EC 3.1.1.4). Catalysed by secretory phospholipase A2: 108449944; TAG lipase / steryl ester hydrolase / phospholipase A2 / LPA acyltransferase: 108464131.
  Teasterone <=> Cathasterone. Cathasterone + Oxygen + Reduced acceptor <=> Teasterone + H2O + Acceptor (R07431, EC 1.14.-.-). Catalysed by 3-epi-6-deoxocathasterone 23-monooxygenase: 108458395, 108472765; 3-epi-6-deoxocathasterone 23-monooxygenase: 108451933.
  Cathasterone <=> 6-Oxocampestanol. 6-Oxocampestanol + Oxygen + NADPH <=> Cathasterone + NADP+ + H2O (R07430, EC 1.14.13.-). Catalysed by steroid 22S-hydroxylase: 108471227.
  Campestanol <=> 6-Deoxocathasterone. Campestanol + Oxygen + [Reduced NADPH---hemoprotein reductase] <=> 6-Deoxocathasterone + [Oxidized NADPH---hemoprotein reductase] + H2O (R07454, EC 1.14.14.178). Catalysed by steroid 22S-hydroxylase: 108471227; steroid 22S-hydroxylase: 108460073, 108472771.
  4-Fluoromuconolactone <=> 2-Maleylacetate. 4-Fluoromuconolactone + H2O <=> 2-Maleylacetate + Hydrofluoric acid (R08121, EC 3.1.1.45). Catalysed by carboxymethylenebutenolidase: 108460880, 108464591.
  9-cis-Retinol <=> 9-cis-Retinal. 9-cis-Retinol + NADP+ <=> 9-cis-Retinal + NADPH + H+ (R08383, EC 1.1.1.-). Catalysed by retinol dehydrogenase 12: 108454068, 108456254, 108458191.
  N-Acetyl-D-galactosamine <=> N-Acetyl-alpha-D-galactosamine 1-phosphate. N-Acetyl-D-galactosamine + ATP <=> N-Acetyl-alpha-D-galactosamine 1-phosphate + ADP (R08967, EC 2.7.1.157). Catalysed by N-acetylgalactosamine kinase: 108454150, 108480623.
  7(1)-Hydroxychlorophyll a <=> Chlorophyll b. 7(1)-Hydroxychlorophyll a + NAD+ <=> Chlorophyll b + NADH + H+ (R09069, EC 1.1.1.294). Catalysed by chlorophyll(ide) b reductase: 108454326, 108487358.
  Chlorophyll b <=> Chlorophyllide b. Chlorophyllide b + Phytyl diphosphate <=> Chlorophyll b + Diphosphate (R09067, EC 2.5.1.62). Catalysed by chlorophyll/bacteriochlorophyll a synthase: 108457926.
  Chlorophyll b <=> Chlorophyllide b. Chlorophyll b + H2O <=> Chlorophyllide b + Phytol (R09068, EC 3.1.1.14). Catalysed by chlorophyllase: 108464995, 108469438.
  7(1)-Hydroxychlorophyll a <=> Chlorophyll b. 7(1)-Hydroxychlorophyll a + NADP+ <=> Chlorophyll b + NADPH + H+ (R09070, EC 1.1.1.294). Catalysed by chlorophyll(ide) b reductase: 108454326, 108487358.
  7(1)-Hydroxychlorophyll a <=> Chlorophyll a. 7(1)-Hydroxychlorophyll a + 2 Reduced ferredoxin + 2 H+ <=> Chlorophyll a + 2 Oxidized ferredoxin + H2O (R09071, EC 1.17.7.2). Catalysed by 7-hydroxymethyl chlorophyll a reductase: 108489379.
  Links Long-chain acyl-CoA and CoA. Long-chain acyl-CoA + H2O <=> Long-chain fatty acid + CoA (R09450, EC 3.1.2.2). Catalysed by acyl-coenzyme A thioesterase 1/2/4: 108474131.
  Leukotriene C4 <=> Leukotriene D4. Leukotriene C4 + H2O <=> Leukotriene D4 + L-Glutamate (R09875, EC 3.4.19.14). Catalysed by gamma-glutamyltranspeptidase / glutathione hydrolase / leukotriene-C4 hydrolase: 108465475, 108466564, 108479337, 108484181.
  Linamarin <=> Acetone cyanohydrin. Linamarin + H2O <=> Acetone cyanohydrin + beta-D-Glucose (R10040, EC 3.2.1.21). Catalysed by beta-glucosidase: 108451798, 108461195, 108466917, 108468374, 108472058; beta-glucosidase: 108453352, 108457296, 108463650, 108470764, 108472448, 108486426, 108488504, 108489524; beta-glucosidase: 108457027, 108457492, 108461628, 108466309, 108466314, 108476984, 108485723, 108487343, 108488164, 108488453.
  Very-long-chain (3R)-3-hydroxyacyl-CoA <=> Very-long-chain 3-oxoacyl-CoA. Very-long-chain (3R)-3-hydroxyacyl-CoA + NADP+ <=> Very-long-chain 3-oxoacyl-CoA + NADPH + H+ (R10826, EC 1.1.1.330). Catalysed by 17beta-estradiol 17-dehydrogenase / very-long-chain 3-oxoacyl-CoA reductase: 108463306, 108464832, 108483137, 108483718.
  Very-long-chain (3R)-3-hydroxyacyl-CoA <=> Very-long-chain trans-2,3-dehydroacyl-CoA. Very-long-chain (3R)-3-hydroxyacyl-CoA <=> Very-long-chain trans-2,3-dehydroacyl-CoA + H2O (R10827, EC 4.2.1.134). Catalysed by very-long-chain (3R)-3-hydroxyacyl-CoA dehydratase: 108461202, 108484236.
  1-Phosphatidyl-1D-myo-inositol 3,5-bisphosphate <=> 1-Phosphatidyl-1D-myo-inositol 5-phosphate. 1-Phosphatidyl-1D-myo-inositol 3,5-bisphosphate + H2O <=> 1-Phosphatidyl-1D-myo-inositol 5-phosphate + Orthophosphate (R10928, EC 3.1.3.95). Catalysed by myotubularin-related protein 1/2: 108482971, 108483564.
  (S)-2-Aminobutanoate <=> 2-Oxobutanoate. (S)-2-Aminobutanoate + 2-Oxoglutarate <=> 2-Oxobutanoate + L-Glutamate (R10991, EC 2.6.1.42). Catalysed by branched-chain amino acid aminotransferase: 108450202, 108451871, 108466586, 108466951, 108473742, 108475731, 108484743.
  (S)-2-Aminobutanoate <=> 2-Oxobutanoate. L-Alanine + 2-Oxobutanoate <=> Pyruvate + (S)-2-Aminobutanoate (R10992, EC 2.6.1.44). Catalysed by alanine-glyoxylate transaminase / (R)-3-amino-2-methylpropionate-pyruvate transaminase: 108454044, 108474449, 108488629, 108489650.
  (S)-2-Aminobutanoate <=> gamma-L-Glutamyl-L-2-aminobutyrate. ATP + L-Glutamate + (S)-2-Aminobutanoate <=> ADP + Orthophosphate + gamma-L-Glutamyl-L-2-aminobutyrate (R10993, EC 6.3.2.2). Catalysed by glutamate---cysteine ligase: 108457276.
  gamma-L-Glutamyl-L-2-aminobutyrate <=> Ophthalmate. ATP + gamma-L-Glutamyl-L-2-aminobutyrate + Glycine <=> ADP + Orthophosphate + Ophthalmate (R10994, EC 6.3.2.3). Catalysed by glutathione synthase: 108470560.
  1-Phosphatidyl-1D-myo-inositol 3,5-bisphosphate <=> 1-Phosphatidyl-1D-myo-inositol 3-phosphate. 1-Phosphatidyl-1D-myo-inositol 3,5-bisphosphate + H2O <=> 1-Phosphatidyl-1D-myo-inositol 3-phosphate + Orthophosphate (R12124, EC 3.1.3.-). Catalysed by phosphatidylinositol 3,5-bisphosphate 5-phosphatase: 108453464, 108464627, 108489442.
  Polyprenol <=> Dolichol. Dolichol + NADP+ <=> Polyprenol + NADPH + H+ (R12299, EC 1.3.1.94). Catalysed by 3-oxo-5-alpha-steroid 4-dehydrogenase 3 / polyprenol reductase: 108463048, 108464827, 108482237.
  Dolichol <=> Dolichyl phosphate. CTP + Dolichol <=> CDP + Dolichyl phosphate (R01018, EC 2.7.1.108). Catalysed by dolichol kinase: 108483714, 108484565.
  Dolichal <=> ditrans,polycis-Polyprenal. Dolichal + NADP+ <=> ditrans,polycis-Polyprenal + NADPH + H+ (R13444, EC 1.3.1.94). Catalysed by 3-oxo-5-alpha-steroid 4-dehydrogenase 3 / polyprenol reductase: 108463048, 108464827, 108482237.
  C22972 <=> C22966 + Hexadecanoic acid. C22972 + H2O <=> C22966 + Hexadecanoic acid (R12687, EC 3.-.-.-). Catalysed by GPI inositol-deacylase: 108450674, 108489410.
  C22966 <=> C22967. C22966 + H2O <=> C22967 + Unsaturated fatty acid (R13395, EC 3.1.1.-). Catalysed by post-GPI attachment to proteins factor 3: 108475860.
  Daidzin <=> Daidzein. Daidzin + H2O <=> Daidzein + beta-D-Glucose (R13051, EC 3.2.1.21). Catalysed by beta-glucosidase: 108453352, 108457296, 108463650, 108470764, 108472448, 108486426, 108488504, 108489524; beta-glucosidase: 108457027, 108457492, 108461628, 108466309, 108466314, 108476984, 108485723, 108487343, 108488164, 108488453.
  Acyl-[acyl-carrier protein] + Malonyl-[acyl-carrier protein] <=> 3-Oxoacyl-[acyl-carrier protein] + CO2 + Acyl-carrier protein (R02768, EC 2.3.1.179). Catalysed by 3-oxoacyl-[acyl-carrier-protein] synthase II: 108453653, 108455058, 108457480, 108464305, 108467710, 108468888, 108473889, 108484080.

Other genes on the map:
  108473783: cytochrome b-c1 complex subunit Rieske-4, mitochondrial-like [K00411; EC 7.1.1.8]
  108483780: cytochrome b-c1 complex subunit Rieske-4, mitochondrial-like [K00411; EC 7.1.1.8]
  108480893: ubiquinol-cytochrome c reductase cytochrome b subunit [K00412]
  cob (33134364): ubiquinol-cytochrome c reductase cytochrome b subunit [K00412]
  108476806: cytochrome b-c1 complex subunit 7-2, mitochondrial-like [K00417]
  108451810: ATPase 9, plasma membrane-type [K01535; EC 7.1.2.1]
  108456894: plasma membrane ATPase 1-like [K01535; EC 7.1.2.1]
  108463776: plasma membrane ATPase 4 [K01535; EC 7.1.2.1]
  108470022: plasma membrane ATPase 4 [K01535; EC 7.1.2.1]
  108473614: plasma membrane ATPase 4 isoform X1 [K01535; EC 7.1.2.1]
  108477861: ATPase 11, plasma membrane-type-like [K01535; EC 7.1.2.1]
  108482960: ATPase 11, plasma membrane-type [K01535; EC 7.1.2.1]
  108485387: ATPase 9, plasma membrane-type-like [K01535; EC 7.1.2.1]
  108486256: plasma membrane ATPase 4-like isoform X1 [K01535; EC 7.1.2.1]
  108488349: ATPase 9, plasma membrane-type-like [K01535; EC 7.1.2.1]
  108489103: ATPase 10, plasma membrane-type [K01535; EC 7.1.2.1]
  atpI (11540207): ATP synthase CF0 A subunit [K02108]
  108458617: putative ATP synthase protein YMF19 [K02109]
  108459034: ATP synthase subunit b', chloroplastic [K02109]
  atpF (11540208): ATP synthase CF0 B subunit [K02109]
  atp8 (33134401): ATPase subunit 8 [K02109]
  atpH (11540282): ATP synthase CF0 C subunit [K02110]
  108484829: ATP synthase subunit alpha, chloroplastic-like [K02111; EC 7.1.2.2, 7.2.2.1]
  atpA (11540284): ATP synthase alpha subunit [K02111; EC 7.1.2.2, 7.2.2.1]
  108458532: ATP synthase subunit beta, chloroplastic-like [K02112; EC 7.1.2.2, 7.2.2.1]
  atpB (11540296): ATP synthase CF1 beta subunit [K02112; EC 7.1.2.2, 7.2.2.1]
  128288353: F-type H+/Na+-transporting ATPase subunit beta [K02112; EC 7.1.2.2, 7.2.2.1]
  108477354: ATP synthase delta chain, chloroplastic [K02113]
  108480261: ATP synthase subunit delta, chloroplastic-like [K02113]
  108480271: ATP synthase subunit delta, chloroplastic-like [K02113]
  atpE (11540295): ATP synthase CF1 epsilon subunit [K02114]
  128285342: ATP synthase epsilon chain, chloroplastic-like [K02114]
  128289160: ATP synthase epsilon chain, chloroplastic [K02114]
  108481990: ATP synthase gamma chain, chloroplastic-like [K02115]
  108485553: ATP synthase gamma chain, chloroplastic [K02115]
  atp6 (33134398): F-type H+-transporting ATPase subunit a [K02126]
  atp9 (33134404): F-type H+-transporting ATPase subunit c [K02128]
  108477463: F-type H+-transporting ATPase subunit alpha [K02132]
  atp1 (33134413): F-type H+-transporting ATPase subunit alpha [K02132]
  108460208: ATP synthase subunit beta, mitochondrial [K02133; EC 7.1.2.2]
  108460244: ATP synthase subunit beta, mitochondrial-like isoform X1 [K02133; EC 7.1.2.2]
  108477061: ATP synthase subunit epsilon, mitochondrial isoform X2 [K02135]
  108479732: F-type H+-transporting ATPase subunit O [K02137]
  108458192: ATP synthase subunit d, mitochondrial-like [K02138]
  108480377: ATP synthase subunit d, mitochondrial [K02138]
  108456690: uncharacterized protein LOC108456690 isoform X1 [K02140]
  108486769: uncharacterized protein LOC108486769 [K02140]
  108457908: V-type proton ATPase subunit H-like [K02144]
  108452965: V-type proton ATPase catalytic subunit A [K02145; EC 7.1.2.2]
  108489074: V-type proton ATPase catalytic subunit A [K02145; EC 7.1.2.2]
  108454319: V-type proton ATPase subunit d2 [K02146]
  108457645: V-type proton ATPase subunit C [K02148]
  108471116: V-type proton ATPase subunit C-like [K02148]
  108470588: V-type proton ATPase subunit D-like [K02149]
  108467927: V-type proton ATPase subunit F-like [K02151]
  108458204: V-type proton ATPase subunit G1-like [K02152]
  108450811: V-type proton ATPase subunit e1-like [K02153]
  108468050: V-type proton ATPase subunit e1 [K02153]
  108463966: V-type proton ATPase subunit a3 [K02154]
  108457521: V-type proton ATPase subunit c2 [K02155]
  108464617: V-type proton ATPase 16 kDa proteolipid subunit-like [K02155]
  108470874: V-type proton ATPase subunit c2 [K02155]
  108486108: cytochrome c oxidase subunit 1 [K02256; EC 7.1.1.9]
  cox1 (33134359): cytochrome c oxidase subunit 1 [K02256; EC 7.1.1.9]
  108459661: cytochrome c oxidase assembly protein subunit 17 [K02260]
  cox2 (33134367): cytochrome c oxidase subunit 2 [K02261]
  cox3 (33134360): cytochrome c oxidase subunit 3 [K02262]
  108453336: cytochrome c oxidase subunit 6b-1-like [K02267]
  108454304: cytochrome c oxidase subunit 6b-2 [K02267]
  108465135: cytochrome c oxidase subunit 6b-2 [K02267]
  petA (11540299): cytochrome f [K02634]
  108483140: cytochrome b6 [K02635]
  petB (11540246): cytochrome b6 [K02635]
  128288447: cytochrome b6-like [K02635]
  petD (11540247): cytochrome b6/f complex subunit IV [K02637]
  108489937: plastocyanin [K02638]
  108450138: ferredoxin, root R-B2-like [K02639]
  108450646: ferredoxin, root R-B2-like [K02639]
  108453820: ferredoxin, root R-B2-like [K02639]
  108455831: ferredoxin [K02639]
  108461957: ferredoxin-A-like [K02639]
  108465170: ferredoxin-1-like [K02639]
  108474772: ferredoxin-like [K02639]
  108475770: ferredoxin-1-like [K02639]
  108477318: ferredoxin-1 [K02639]
  108478658: ferredoxin-2-like [K02639]
  petG (11540235): cytochrome b6/f complex subunit V [K02640]
  108453556: ferredoxin--NADP reductase, root isozyme, chloroplastic [K02641; EC 1.18.1.2]
  108471064: ferredoxin--NADP reductase, leaf isozyme, chloroplastic-like [K02641; EC 1.18.1.2]
  108477155: ferredoxin--NADP reductase, leaf isozyme, chloroplastic [K02641; EC 1.18.1.2]
  108484373: ferredoxin--NADP reductase, leaf isozyme, chloroplastic [K02641; EC 1.18.1.2]
  108460396: photosystem I reaction center subunit II, chloroplastic-like [K02692]
  108467883: photosystem I reaction center subunit II, chloroplastic-like [K02692]
  108474371: photosystem I reaction center subunit II, chloroplastic-like [K02692]
  108454939: photosystem I reaction center subunit IV A, chloroplastic-like [K02693]
  108469585: photosystem I reaction center subunit IV, chloroplastic-like [K02693]
  108488482: photosystem I reaction center subunit IV B, chloroplastic-like [K02693]
  108450651: photosystem I reaction center subunit III, chloroplastic-like [K02694]
  108480583: photosystem I reaction center subunit III, chloroplastic-like [K02694]
  108450234: photosystem I reaction center subunit VI, chloroplastic-like [K02695]
  psaI (11540228): photosystem I subunit VIII [K02696]
  psaJ (11540238): photosystem I subunit IX [K02697]
  108475466: photosystem I reaction center subunit psaK, chloroplastic [K02698]
  108471081: photosystem I reaction center subunit XI, chloroplastic-like [K02699]
  108482436: photosystem I reaction center subunit XI, chloroplastic-like [K02699]
  108460874: photosystem I reaction center subunit N, chloroplastic-like [K02701]
  108471283: photosystem I reaction center subunit N, chloroplastic-like [K02701]
  108484776: photosystem II CP47 reaction center protein [K02704]
  psbB (11540300): photosystem II 47 kDa protein [K02704]
  128288444: photosystem II CP47 chlorophyll apoprotein [K02704]
  psbC (11540286): photosystem II 44 kDa protein [K02705]
  128288352: photosystem II CP43 chlorophyll apoprotein [K02705]
  psbE (11540233): photosystem II protein V [K02707]
  psbF (11540232): photosystem II protein VI [K02708]
  psbH (11540245): photosystem II protein H [K02709]
  psbI (11540316): photosystem II protein I [K02710]
  psbJ (11540230): photosystem II protein J [K02711]
  psbK (11540303): photosystem II protein K [K02712]
  psbL (11540231): photosystem II protein L [K02713]
  psbM (11540211): photosystem II protein M [K02714]
  108483949: oxygen-evolving enhancer protein 1, chloroplastic [K02716]
  108450474: psbP-like protein 1, chloroplastic [K02717]
  108458049: oxygen-evolving enhancer protein 2, chloroplastic [K02717]
  108489109: oxygen-evolving enhancer protein 2, chloroplastic-like isoform X1 [K02717]
  psbT (11540301): photosystem II protein T [K02718]
  108456050: photosystem II reaction center W protein, chloroplastic-like [K02721]
  108468908: photosystem II reaction center W protein, chloroplastic-like [K02721]
  108472895: photosystem II reaction center W protein, chloroplastic-like [K02721]
  108473843: photosystem II reaction center W protein, chloroplastic-like [K02721]
  108465192: photosystem II core complex proteins psbY, chloroplastic [K02723]
  psbZ (11540218): photosystem II protein Z [K02724]
  108450650: photosystem II 10 kDa polypeptide, chloroplastic-like [K03541]
  108483790: photosystem II 10 kDa polypeptide, chloroplastic-like isoform X1 [K03541]
  108451804: photosystem II 22 kDa protein, chloroplastic-like [K03542]
  108458470: photosystem II 22 kDa protein, chloroplastic-like [K03542]
  petN (11540210): cytochrome b6/f complex subunit VIII [K03689]
  108450066: internal alternative NAD(P)H-ubiquinone oxidoreductase A2, mitochondrial-like [K03885; EC 1.6.5.9]
  108454031: internal alternative NAD(P)H-ubiquinone oxidoreductase A1, mitochondrial-like [K03885; EC 1.6.5.9]
  108460660: external alternative NAD(P)H-ubiquinone oxidoreductase B1, mitochondrial [K03885; EC 1.6.5.9]
  108484233: external alternative NAD(P)H-ubiquinone oxidoreductase B2, mitochondrial-like [K03885; EC 1.6.5.9]
  108485520: internal alternative NAD(P)H-ubiquinone oxidoreductase A1, mitochondrial-like [K03885; EC 1.6.5.9]
  108488791: external alternative NAD(P)H-ubiquinone oxidoreductase B2, mitochondrial [K03885; EC 1.6.5.9]
  108476871: NADH dehydrogenase [ubiquinone] iron-sulfur protein 4, mitochondrial-like [K03937]
  108461858: NADH dehydrogenase (ubiquinone) Fe-S protein 6 [K03939]
  108487400: NADH dehydrogenase (ubiquinone) 1 alpha subcomplex subunit 1 [K03945]
  108454341: probable NADH dehydrogenase [ubiquinone] 1 alpha subcomplex subunit 5, mitochondrial [K03949]
  108480417: NADH dehydrogenase (ubiquinone) 1 alpha subcomplex subunit 6 [K03950]
  108489651: NADH dehydrogenase (ubiquinone) 1 alpha subcomplex subunit 9 [K03953]
  108483800: acyl carrier protein 2, mitochondrial-like [K03955]
  108487120: NADH dehydrogenase [ubiquinone] 1 beta subcomplex subunit 7-like [K03963]
  108461970: NADH dehydrogenase [ubiquinone] 1 beta subcomplex subunit 10-B-like [K03966]
  108460739: GPI-anchor transamidase subunit GAA1 [K05289]
  108473692: GPI-anchor transamidase subunit K [K05290]
  108489898: GPI-anchor transamidase subunit S [K05291]
  108480413: GPI-anchor transamidase subunit U [K05293]
  108458280: cytochrome c [K08738]
  108474462: cytochrome c [K08738]
  108452072: oxygen-evolving enhancer protein 3, chloroplastic [K08901]
  108452979: oxygen-evolving enhancer protein 3, chloroplastic-like isoform X1 [K08901]
  108461964: photosynthetic NDH subunit of lumenal location 3, chloroplastic isoform X1 [K08901]
  108463203: photosynthetic NDH subunit of lumenal location 2, chloroplastic [K08901]
  108486678: oxygen-evolving enhancer protein 3, chloroplastic-like [K08901]
  108478608: photosystem II repair protein PSB27-H1, chloroplastic-like [K08902]
  108482299: photosystem II repair protein PSB27-H1, chloroplastic-like [K08902]
  108472657: photosystem II reaction center PSB28 protein, chloroplastic [K08903]
  108461976: photosystem I reaction center subunit V, chloroplastic-like [K08905]
  108488492: photosystem I reaction center subunit V, chloroplastic-like [K08905]
  108485701: cytochrome c6, chloroplastic [K08906]
  108461924: chlorophyll a-b binding protein 6, chloroplastic [K08907]
  108489456: chlorophyll a-b binding protein 6, chloroplastic-like [K08907]
  108456585: chlorophyll a-b binding protein 4, chloroplastic [K08910]
  108483105: light-harvesting complex I chlorophyll a/b binding protein 5 [K08911]
  108489181: chlorophyll a-b binding protein of LHCII type 1-like [K08912]
  108457085: chlorophyll a-b binding protein 151, chloroplastic-like [K08913]
  108476043: light-harvesting complex II chlorophyll a/b binding protein 6 [K08917]
  108450424: delta(12)-acyl-lipid-desaturase-like [K10256; EC 1.14.19.6, 1.14.19.22]
  108473778: delta(12)-fatty-acid desaturase FAD2-like isoform X1 [K10256; EC 1.14.19.6, 1.14.19.22]
  108480547: delta(12)-fatty-acid desaturase FAD2-like [K10256; EC 1.14.19.6, 1.14.19.22]
  108482302: delta(12)-fatty-acid desaturase FAD2-like [K10256; EC 1.14.19.6, 1.14.19.22]
  108454081: NADH dehydrogenase (ubiquinone) 1 alpha subcomplex subunit 12 [K11352]
  108465618: NADH dehydrogenase [ubiquinone] 1 alpha subcomplex subunit 13-B-like [K11353]
  108467342: light-harvesting complex II chlorophyll a/b binding protein 7 [K14172]
  108452029: photosystem I subunit O-like [K14332]
  108486709: photosystem I subunit O-like [K14332]
  108464570: alpha-(1,4)-fucosyltransferase [K14412; EC 2.4.1.65]
  108457692: isoprenylcysteine alpha-carbonyl methylesterase ICME-like isoform X1 [K15889; EC 3.1.1.-]
  108489906: probable isoprenylcysteine alpha-carbonyl methylesterase ICMEL1 isoform X1 [K15889; EC 3.1.1.-]
  108463805: putative membrane-bound O-acyltransferase C24H6.01c isoform X1 [K25162]

Modules complete in this genome:
  Lysine biosynthesis, DAP aminotransferase pathway, aspartate => lysine (M00527)
  Tocopherol/tocotorienol biosynthesis, homogentisate + phytyl/geranylgeranyl-PP => tocopherol/tocotorienol (M00112)
  Jasmonic acid biosynthesis (M00113)
  Valine/isoleucine biosynthesis, pyruvate => valine / 2-oxobutanoate => isoleucine (M00019)
  Serine biosynthesis, glycerate-3P => serine (M00020)
  Cysteine biosynthesis, serine => cysteine (M00021)
  Shikimate pathway, phosphoenolpyruvate + erythrose-4P => chorismate (M00022)
  Tryptophan biosynthesis, chorismate => tryptophan (M00023)
  GABA (gamma-Aminobutyrate) shunt (M00027)
  Riboflavin biosynthesis, plants and bacteria, GTP => riboflavin/FMN/FAD (M00125)
  Tetrahydrofolate biosynthesis, GTP => THF (M00126)
  Ethylene biosynthesis, methionine => ethylene (M00368)
  C10-C20 isoprenoid biosynthesis, bacteria (M00364)
  C10-C20 isoprenoid biosynthesis, plants (M00366)
  Histidine biosynthesis, PRPP => histidine (M00026)
  Ornithine biosynthesis, glutamate => ornithine (M00028)
  Pyrimidine degradation, uracil => beta-alanine, thymine => 3-aminoisobutanoate (M00046)
  De novo purine biosynthesis, PRPP + glutamine => IMP (M00048)
  Adenine ribonucleotide biosynthesis, IMP => ADP,ATP (M00049)
  Guanine ribonucleotide biosynthesis, IMP => GDP,GTP (M00050)
  Pyrimidine ribonucleotide biosynthesis, UMP => UDP/UTP,CDP/CTP (M00052)
  Inositol phosphate metabolism, Ins(1,3,4)P3 => phytate (M00132)
  Polyamine biosynthesis, arginine => ornithine => putrescine (M00134)
  Deoxyribonucleotide biosynthesis, ADP/GDP/CDP/UDP => dATP/dGTP/dCTP/dUTP (M00053)
  Methionine salvage pathway (M00034)
  Leucine degradation, leucine => acetoacetate + acetyl-CoA (M00036)
  Tyrosine biosynthesis, chorismate => arogenate => tyrosine (M00040)
  beta-Oxidation, acyl-CoA synthesis (M00086)
  Flavanone biosynthesis, phenylalanine => naringenin (M00137)
  Flavonoid biosynthesis, naringenin => pelargonidin (M00138)
  NADH:ubiquinone oxidoreductase, mitochondria (M00142)
  N-glycan precursor biosynthesis (M00055)
  Monolignol biosynthesis, phenylalanine/tyrosine => monolignol (M00039)
  Tyrosine degradation, tyrosine => homogentisate (M00044)
  NADH dehydrogenase (ubiquinone) Fe-S protein/flavoprotein complex, mitochondria (M00143)
  NAD(P)H:quinone oxidoreductase, chloroplasts and cyanobacteria (M00145)
  Succinate dehydrogenase (ubiquinone) (M00148)
  Citrate cycle, first carbon oxidation, oxaloacetate => 2-oxoglutarate (M00010)
  Citrate cycle, second carbon oxidation, 2-oxoglutarate => oxaloacetate (M00011)
  Glyoxylate cycle (M00012)
  Glycolysis, core module involving three-carbon compounds (M00002)
  Gluconeogenesis, oxaloacetate => fructose-6P (M00003)
  Pentose phosphate pathway (Pentose phosphate cycle) (M00004)
  PRPP biosynthesis, ribose-5P => PRPP (M00005)
  Pentose phosphate pathway, oxidative phase, glucose-6P => ribulose-5P (M00006)
  Glycolysis (Embden-Meyerhof pathway), glucose => pyruvate (M00001)
  Abscisic acid biosynthesis, plants, 9'-cis-neoxanthin/9-cis-violaxanthin => abscisic acid (M00372)
  Ascorbate biosynthesis, plants, fructose-6P => ascorbate (M00114)
  NAD biosynthesis, aspartate => quinolinate => NAD (M00115)
  Glutathione biosynthesis, glutamate => glutathione (M00118)
  Fatty acid elongation in endoplasmic reticulum (M00415)
  Pentose phosphate pathway, non-oxidative phase, fructose-6P => ribose-5P (M00007)
  Citrate cycle (TCA cycle, Krebs cycle) (M00009)
  Proline biosynthesis, glutamate => proline (M00015)
  Threonine biosynthesis, aspartate => homoserine => threonine (M00018)
  Coenzyme A biosynthesis, pantothenate => CoA (M00120)
  Heme biosynthesis, plants and bacteria, glutamate => heme (M00121)
  Biotin biosynthesis, pimeloyl-ACP/CoA => biotin (M00123)
  C5 isoprenoid biosynthesis, mevalonate pathway (M00095)
  C5 isoprenoid biosynthesis, non-mevalonate pathway (M00096)
  Lycopene biosynthesis, geranylgeranyl-PP => lycopene (M00097)
  Acylglycerol degradation (M00098)
  Sphingosine biosynthesis (M00099)
  Sphingosine degradation (M00100)
  C4-dicarboxylic acid cycle, phosphoenolpyruvate carboxykinase type (M00170)
  C4-dicarboxylic acid cycle, NAD - malic enzyme type (M00171)
  C4-dicarboxylic acid cycle, NADP - malic enzyme type (M00172)
  Cytochrome bc1 complex respiratory unit (M00151)
  UDP-Glc biosynthesis, Glc => UDP-Glc (M00549)
  Betaine biosynthesis, choline => betaine (M00555)
  Glycine cleavage system (M00621)
  Assimilatory nitrate reduction, nitrate => ammonia (M00531)
  Photorespiration (M00532)
  N-glycosylation by oligosaccharyltransferase (M00072)
  N-glycan precursor trimming (M00073)
  Isoleucine biosynthesis, threonine => 2-oxobutanoate => isoleucine (M00570)
  F-type ATPase, prokaryotes and chloroplasts (M00157)
  Leucine biosynthesis, 2-oxoisovalerate => 2-oxoisocaproate (M00432)
  Pectin degradation (M00081)
  Fatty acid biosynthesis, initiation (M00082)
  Fatty acid biosynthesis, elongation (M00083)
  Photosystem II (M00161)
  CAM (Crassulacean acid metabolism), dark (M00168)
  Pyruvate oxidation, pyruvate => acetyl-CoA (M00307)
  beta-Oxidation (M00087)
  Triacylglycerol biosynthesis (M00089)
  Phosphatidylethanolamine (PE) biosynthesis, ethanolamine => PE (M00092)
  Ceramide biosynthesis (M00094)
  Photosystem I (M00163)
  Reductive pentose phosphate cycle (Calvin cycle) (M00165)
  CAM (Crassulacean acid metabolism), light (M00169)
  Arginine biosynthesis, ornithine => arginine (M00844)
  Glycogen biosynthesis, glucose-1P => glycogen/starch (M00854)
  Lipoic acid biosynthesis, plants and bacteria, octanoyl-ACP => dihydrolipoyl-E2/H (M00881)
  Lipoic acid biosynthesis, eukaryotes, octanoyl-ACP => dihydrolipoyl-H (M00882)
  Molybdenum cofactor biosynthesis, GTP => molybdenum cofactor (M00880)
  UDP-GlcNAc biosynthesis, eukaryotes, Fru-6P => UDP-GlcNAc (M00892)
  Phenylalanine biosynthesis, chorismate => arogenate => phenylalanine (M00910)
  Pyrimidine deoxyribonucleotide biosynthesis, UDP => dTTP (M00938)
  Gibberellin A12 biosynthesis, plants, GAPP => GA12 (M00927)
  Flavanone biosynthesis, p-coumaroyl-CoA => liquiritigenin (M00940)
  Proline degradation, proline => glutamate (M00970)
  Proline metabolism (M00972)
  Phytosterol biosynthesis, squalene 2,3-epoxide => campesterol/sitosterol (M00917)
  Phylloquinone biosynthesis, chorismate (+ phytyl-PP) => phylloquinol (M00932)
  Plastoquinone biosynthesis, homogentisate + solanesyl-PP => plastoquinol (M00933)
  Pyridoxal phosphate biosynthesis, R5P + glyceraldehyde-3P + glutamine => pyridoxal-P (M00916)
  Thiamine biosynthesis, plants, AIR (+ NAD+) => TMP/thiamine/TPP (M00897)
  Thiamine salvage pathway, HMP/HET => TMP (M00899)
  Melatonin biosynthesis, plants, tryptophan => serotonin => melatonin (M00936)
  Gibberellin A4/A1 biosynthesis, plants, GA12/GA53 => GA4/GA1 (M00928)
  UDP-L-Ara biosynthesis, L-Ala => UDP-L-Ala (M00998)
  GDP-L-Fuc biosynthesis, GDP-Man => GDP-L-Fuc (M01016)
  UDP-Xyl/L-Ara biosynthesis, UDP-Glc => UDP-Xyl => UDP-L-Ala (M00997)
  Lutein biosynthesis, plants, lycopene => lutein (M01040)
  UDP-GlcA/GalA biosynthesis, UDP-Glc => UDP-GlcA => UDP-GalA (M00999)
  Sulfoquinovosyldiacylglycerol (SQDG) biosynthesis, glucose-1P => SQDG (M01048)
  UDP-L-Rha biosynthesis, UDP-Glc => UDP-L-Rha (M01021)
  UDP-GlcA biosynthesis, myo-inositol => GlcA => UDP-GlcA (M00994)
  Xanthophyll cycle (M01046)
  UDP-GlcNAc biosynthesis, GlcNAc => UDP-GlcNAc (M01003)
  GDP-Man biosynthesis, Man => GDP-Man (M01015)
  Assimilatory sulfate reduction, plants, sulfate => H2S (M00987)
  Zeaxanthin biosynthesis, lycopene => beta-carotene => zeaxanthin (M01045)
  GDP-L-Fuc biosynthesis, L-Fuc => GDP-L-Fuc (M01001)
  GDP-Man biosynthesis, Fru-6P => GDP-Man (M01000)

Related pathways:
  Glycolysis / Gluconeogenesis; Citrate cycle (TCA cycle); Pentose phosphate pathway; Pentose and glucuronate interconversions; Fructose and mannose metabolism; Galactose metabolism; Ascorbate and aldarate metabolism; Fatty acid biosynthesis; Fatty acid elongation; Fatty acid degradation; Cutin, suberine and wax biosynthesis; Steroid biosynthesis; Ubiquinone and other terpenoid-quinone biosynthesis; Oxidative phosphorylation; Photosynthesis; Photosynthesis - antenna proteins; Arginine biosynthesis; Purine metabolism; Caffeine metabolism; Pyrimidine metabolism; Alanine, aspartate and glutamate metabolism; Glycine, serine and threonine metabolism; Monobactam biosynthesis; Cysteine and methionine metabolism; Valine, leucine and isoleucine degradation; Valine, leucine and isoleucine biosynthesis; Lysine biosynthesis; Lysine degradation; Arginine and proline metabolism; Histidine metabolism; Tyrosine metabolism; Phenylalanine metabolism; Tryptophan metabolism; Phenylalanine, tyrosine and tryptophan biosynthesis; beta-Alanine metabolism; Taurine and hypotaurine metabolism; Phosphonate and phosphinate metabolism; Selenocompound metabolism; Cyanoamino acid metabolism; D-Amino acid metabolism; Glutathione metabolism; Starch and sucrose metabolism; N-Glycan biosynthesis; Other glycan degradation; Various types of N-glycan biosynthesis; Other types of O-glycan biosynthesis; Amino sugar and nucleotide sugar metabolism; Glycosaminoglycan degradation; Exopolysaccharide biosynthesis; Glycerolipid metabolism; Inositol phosphate metabolism; Glycosylphosphatidylinositol (GPI)-anchor biosynthesis; Glycerophospholipid metabolism; Ether lipid metabolism; Arachidonic acid metabolism; Linoleic acid metabolism; alpha-Linolenic acid metabolism; Sphingolipid metabolism; Glycosphingolipid biosynthesis - lacto and neolacto series; Glycosphingolipid biosynthesis - globo and isoglobo series; Glycosphingolipid biosynthesis - ganglio series; Pyruvate metabolism; Glyoxylate and dicarboxylate metabolism; Propanoate metabolism; Butanoate metabolism; C5-Branched dibasic acid metabolism; One carbon pool by folate; Carbon fixation in photosynthetic organisms; Thiamine metabolism; Riboflavin metabolism; Vitamin B6 metabolism; Nicotinate and nicotinamide metabolism; Pantothenate and CoA biosynthesis; Biotin metabolism; Lipoic acid metabolism; Folate biosynthesis; Porphyrin metabolism; Terpenoid backbone biosynthesis; Monoterpenoid biosynthesis; Diterpenoid biosynthesis; Brassinosteroid biosynthesis; Carotenoid biosynthesis; Zeatin biosynthesis; Sesquiterpenoid and triterpenoid biosynthesis; Nitrogen metabolism; Sulfur metabolism; Phenylpropanoid biosynthesis; Flavonoid biosynthesis; Anthocyanin biosynthesis; Isoflavonoid biosynthesis; Flavone and flavonol biosynthesis; Isoquinoline alkaloid biosynthesis; Tropane, piperidine and pyridine alkaloid biosynthesis; Betalain biosynthesis; Glucosinolate biosynthesis; Biosynthesis of various plant secondary metabolites; Biosynthesis of unsaturated fatty acids
